Naphthalene degradation - Acinetobacter baumannii AbH12O-A2
KEGG pathway abk00626
Organism: Acinetobacter baumannii AbH12O-A2 (Prokaryotes > Bacteria > other Gammaproteobacteria > Acinetobacter)
The steps and any description are KEGG's general ones. This genome's genes are matched to them by orthology.
Class: Metabolism > Xenobiotics biodegradation and metabolism

Reactions
1-Hydroxymethylnaphthalene => 1-Naphthaldehyde. 1-Hydroxymethylnaphthalene + NAD+ <=> 1-Naphthaldehyde + NADH + H+ (R06917, EC 1.1.1.1). Catalysed by alcohol dehydrogenase: LX00_11120, LX00_14600; S-(hydroxymethyl)glutathione dehydrogenase / alcohol dehydrogenase: LX00_09040; alcohol dehydrogenase: LX00_11370.
(2-Naphthyl)methanol => 2-Naphthaldehyde. (2-Naphthyl)methanol + NAD+ <=> 2-Naphthaldehyde + NADH + H+ (R06927, EC 1.1.1.1). Catalysed by alcohol dehydrogenase: LX00_11120, LX00_14600; S-(hydroxymethyl)glutathione dehydrogenase / alcohol dehydrogenase: LX00_09040; alcohol dehydrogenase: LX00_11370.
